One subsystem of AGORA 1.03 Clostridium hathewayi DSM 13479, a genome-scale metabolic model of Clostridium hathewayi DSM 13479: 32 reactions and 57 genes.

reaction | equation | compartment | EC | gene rule | PMID
6-phospho-beta-glucosidase | H2O + Salicin 6-phosphate → 2-(Hydroxymethyl)phenol + D-Glucose 6-phosphate | cytosol | 3.2.1.86 | g.26553.CDS.306 or g.26553.CDS.484 or g.26553.CDS.3136 | -
alpha-D-Glucose 6-phosphate ketol-isomerase | D-Glucose 6-phosphate ⇌ beta-D-glucose 6-phosphate | cytosol | 5.1.3.15, 5.3.1.9 | g.26553.CDS.1995 or g.26553.CDS.3871 | -
beta-D-Glucose 6-phosphate ketol-isomerase | beta-D-glucose 6-phosphate ⇌ D-Fructose 6-phosphate | cytosol | 5.3.1.9 | g.26553.CDS.1995 or g.26553.CDS.3871 | -
Phosphofructokinase | ATP + D-Fructose 6-phosphate → ADP + D-Fructose 1,6-bisphosphate + H+ | cytosol | 2.7.1.11 | g.26553.CDS.4737 or g.26553.CDS.2831 or g.26553.CDS.2177 or g.26553.CDS.3586 | -
Fructose-Bisphosphate Aldolase | D-Fructose 1,6-bisphosphate ⇌ Dihydroxyacetone phosphate + Glyceraldehyde 3-phosphate | cytosol | 4.1.2.13 | g.26553.CDS.904 or g.26553.CDS.1743 or g.26553.CDS.3829 or g.26553.CDS.770 or g.26553.CDS.2049 | -
Triose-Phosphate Isomerase | Dihydroxyacetone phosphate ⇌ Glyceraldehyde 3-phosphate | cytosol | 5.3.1.1 | g.26553.CDS.3282 or g.26553.CDS.3507 or g.26553.CDS.2405 | -
Glyceraldehyde-3-Phosphate Dehydrogenase | Glyceraldehyde 3-phosphate + NAD+ + phosphate ⇌ 3-Phospho-D-glyceroyl phosphate + H+ + NADH | cytosol | 1.2.1.12, 1.2.1.59 | g.26553.CDS.2697 | -
Acylphosphatase | 3-Phospho-D-glyceroyl phosphate + H2O → 3-Phospho-D-glycerate + H+ + phosphate | cytosol | 3.6.1.7 | g.26553.CDS.4763 | -
Phosphoglycerate Kinase | 3-Phospho-D-glycerate + ATP ⇌ 3-Phospho-D-glyceroyl phosphate + ADP | cytosol | 2.7.2.3 | g.26553.CDS.2871 or g.26553.CDS.3705 | -
Diphosphoglyceromutase | 3-Phospho-D-glyceroyl phosphate ⇌ 2,3-bisphosphonato-D-glycerate(5-) + H+ | cytosol | 5.4.2.4 | g.26553.CDS.5858 or g.26553.CDS.567 | -
Phosphoglycerate Mutase | D-Glycerate 2-phosphate ⇌ 3-Phospho-D-glycerate | cytosol | 5.4.2.1, 5.4.2.11, 5.4.2.12 | g.26553.CDS.2919 or g.26553.CDS.1185 | -
Fructose-Bisphosphatase | D-Fructose 1,6-bisphosphate + H2O → D-Fructose 6-phosphate + phosphate | cytosol | 3.1.3.11 | g.26553.CDS.595 or (g.26553.CDS.2979 or g.26553.CDS.5751 or g.26553.CDS.3529) | -
Glucose-6-Phosphate Isomerase | D-Glucose 6-phosphate ⇌ D-Fructose 6-phosphate | cytosol | 5.3.1.9 | g.26553.CDS.3871 or g.26553.CDS.1995 | -
phosphoglucomutase | beta D-Glucose 1-phosphate ⇌ beta-D-glucose 6-phosphate | cytosol | - | g.26553.CDS.5179 or g.26553.CDS.5179 | -
Phosphoglucomutase | D-Glucose 1-phosphate ⇌ D-Glucose 6-phosphate | cytosol | 5.4.2.2, 5.4.2.5, 5.4.2.8 | g.26553.CDS.5858 or g.26553.CDS.5179 | -
Salicin 6 phosphate glucohydrolase | H2O + Salicin 6-phosphate → 2-(Hydroxymethyl)phenol + beta-D-glucose 6-phosphate | cytosol | - | (g.26553.CDS.484 or g.26553.CDS.306 or g.26553.CDS.3136) or (g.26553.CDS.3136 or g.26553.CDS.306 or g.26553.CDS.484) | -
Arbutin 6-phosphate glucohydrolase | Arbutin 6-phosphate + H2O → D-Glucose 6-phosphate + Hydroquinone | cytosol | 3.2.1.86 | g.26553.CDS.3136 or g.26553.CDS.484 or g.26553.CDS.306 | -
Arbutin 6-phosphate glucohydrolase | Arbutin 6-phosphate + H2O → beta-D-glucose 6-phosphate + Hydroquinone | cytosol | - | (g.26553.CDS.306 or g.26553.CDS.484 or g.26553.CDS.3136) or (g.26553.CDS.3136 or g.26553.CDS.306 or g.26553.CDS.484) | -
alcohol dehydrogenase (ethanol) | ethanol + NAD+ ⇌ acetaldehyde + H+ + NADH | cytosol | 1.1.1.1, 1.1.1.71 | (g.26553.CDS.4806 or g.26553.CDS.1907 or g.26553.CDS.4394 or g.26553.CDS.4616 or g.26553.CDS.2998 or g.26553.CDS.3783 or g.26553.CDS.3423 or g.26553.CDS.1792) or (g.26553.CDS.2998 or g.26553.CDS.3423 or g.26553.CDS.3783 or g.26553.CDS.1792 or g.26553.CDS.4806 or g.26553.CDS.1907 or g.26553.CDS.4616 or g.26553.CDS.4394) | -
6-phospho-beta-glucosidase | 6-Phospho-beta-D-glucosyl-(1,4)-D-glucose + H2O → D-Glucose 6-phosphate + D-glucose | cytosol | - | (g.26553.CDS.306 or g.26553.CDS.484 or g.26553.CDS.3136) or (g.26553.CDS.3136 or g.26553.CDS.484 or g.26553.CDS.306) | -
aldose 1-epimerase (glucose), reversible | beta D-glucose ⇌ D-glucose | cytosol | - | g.26553.CDS.4237 or g.26553.CDS.3125 or g.26553.CDS.6110 or g.26553.CDS.4861 | -
Hexokinase (D-Glucose:ATP) | ATP + D-glucose → ADP + D-Glucose 6-phosphate + H+ | cytosol | 2.7.1.1, 2.7.1.2 | g.26553.CDS.1614 | -
Enolase | D-Glycerate 2-phosphate ⇌ H2O + Phosphoenolpyruvate | cytosol | 4.2.1.11 | g.26553.CDS.6046 or g.26553.CDS.3737 | -
Pyruvate Kinase | ADP + H+ + Phosphoenolpyruvate → ATP + pyruvate | cytosol | 2.7.1.40 | g.26553.CDS.820 | -
L-Lactate Dehydrogenase | (S)-lactate + NAD+ ⇌ H+ + NADH + pyruvate | cytosol | 1.1.1.27 | (g.26553.CDS.4388 or g.26553.CDS.1972) or (g.26553.CDS.4388 or g.26553.CDS.1972) | -
Pyruvate,phosphate dikinase. | ATP + phosphate + pyruvate → AMP + H+ + Phosphoenolpyruvate + Diphosphate | cytosol | 2.7.9.1 | g.26553.CDS.3671 | -
fructose-1-phosphate kinase | ATP + D-Fructose 1-phosphate → ADP + D-Fructose 1,6-bisphosphate + H+ | cytosol | 2.7.1.56 | (unknown gene and g.26553.CDS.3067) or g.26553.CDS.1584 | -
glucose-1-phosphate adenylyltransferase | ATP + D-Glucose 1-phosphate + H+ → ADP alpha-D-glucoside(2-) + Diphosphate | cytosol | 2.7.7.27 | (g.26553.CDS.1048 or g.26553.CDS.1920) and unknown gene | -
ATPD-glucose 6-phosphotransferase | ATP + beta D-glucose → ADP + beta-D-glucose 6-phosphate + H+ | cytosol | - | g.26553.CDS.1614 | -
pyruvate dehydrogenase (dihydrolipoamide dehydrogenase) | dihydrolipoamide + NAD+ → H+ + lipoamide + NADH | cytosol | - | (g.26553.CDS.4733 or g.26553.CDS.4933) or g.26553.CDS.2735 | -
Phosphoenolpyruvate Carboxykinase (GTP) | GTP + Oxaloacetate → CO2 + GDP + Phosphoenolpyruvate | cytosol | - | g.26553.CDS.5585 | -
Phosphofructokinase | ATP + D-Tagatose 6-phosphate → ADP + H+ + D-Tagatose 1,6-biphosphate | cytosol | 2.7.1.11, 2.7.1.144, 2.7.1.56 | (unknown gene and g.26553.CDS.3067) or (g.26553.CDS.3586 or g.26553.CDS.2177 or g.26553.CDS.2831 or g.26553.CDS.4737) or g.26553.CDS.1584 | -

Genes: g.26553.CDS.306, g.26553.CDS.484, g.26553.CDS.3136, g.26553.CDS.4763, g.26553.CDS.4806, g.26553.CDS.1907, g.26553.CDS.4394, g.26553.CDS.4616, g.26553.CDS.2998, g.26553.CDS.3783, g.26553.CDS.3423, g.26553.CDS.1792, g.26553.CDS.5858, g.26553.CDS.567, g.26553.CDS.6046, g.26553.CDS.3737, g.26553.CDS.904, g.26553.CDS.1743, g.26553.CDS.3829, g.26553.CDS.770, g.26553.CDS.2049, g.26553.CDS.595, g.26553.CDS.2979, g.26553.CDS.5751, g.26553.CDS.3529, g.26553.CDS.3067, g.26553.CDS.1584, g.26553.CDS.1995, g.26553.CDS.3871, g.26553.CDS.4237, g.26553.CDS.3125, g.26553.CDS.6110, g.26553.CDS.4861, g.26553.CDS.2697, g.26553.CDS.1048, g.26553.CDS.1920, g.26553.CDS.1614, g.26553.CDS.4388, g.26553.CDS.1972, g.26553.CDS.4733, g.26553.CDS.4933, g.26553.CDS.2735, g.26553.CDS.5585, g.26553.CDS.4737, g.26553.CDS.2831, g.26553.CDS.2177, g.26553.CDS.3586, g.26553.CDS.2871, g.26553.CDS.3705, g.26553.CDS.2919, g.26553.CDS.1185, g.26553.CDS.5179, g.26553.CDS.3671, g.26553.CDS.820, g.26553.CDS.3282, g.26553.CDS.3507, g.26553.CDS.2405

Subsystem: Glycolysis/gluconeogenesis